Polyketide sugar unit biosynthesis in Candidatus Endolissoclinum patella L2
Subsystem of Path2Models BMID000000142185, a genome-scale metabolic model of Candidatus Endolissoclinum patella L2. It holds 4 reactions and 4 genes.
The model assigns no subsystems; reactions are grouped by the KEGG pathway of their KEGG reaction, so a group may be only a fragment of its pathway. Arrows are two-way because the pipeline did not curate directions.

- H(+) + dTDP-4-dehydro-6-deoxy-L-mannose(2-) + NADPH <=> NADP(+) + dTDP-6-deoxy-beta-L-mannose in the intracellular. dTDP-6-deoxy-L-talose:NADP+ 4-oxidoreductase (EC 1.1.1.133, 1.1.1.134), encoded by A1OE_862.
- dTDP-4-dehydro-6-deoxy-L-mannose(2-) <=> dTDP-4-dehydro-6-deoxy-alpha-D-glucose in the intracellular. dTDP-4-dehydro-6-deoxy-D-glucose 3,5-epimerase (EC 5.1.3.13), encoded by A1OE_1033.
- H2O + dTDP-4-dehydro-6-deoxy-alpha-D-glucose <=> dTDP-alpha-D-glucose in the intracellular. dTDPglucose 4,6-hydro-lyase (EC 4.2.1.46), encoded by A1OE_861.
- H(+) + diphosphate(3-) + dTDP-alpha-D-glucose <=> H(+) + dTTP(3-) + alpha-D-glucose 1-phosphate(2-) in the intracellular. dTTP:alpha-D-glucose-1-phosphate thymidylyltransferase (EC 2.7.7.24, 2.7.7.33), encoded by A1OE_863.